Folate biosynthesis in Rhizobium sp. (strain NGR234)
Subsystem of Path2Models BMID000000141777, a genome-scale metabolic model of Rhizobium sp. (strain NGR234). It holds 29 reactions and 27 genes.
The model assigns no subsystems; reactions are grouped by the KEGG pathway of their KEGG reaction, so a group may be only a fragment of its pathway. Arrows are two-way because the pipeline did not curate directions.

1. dihydrofolate:NAD+ oxidoreductase (MNXR14999_i), EC 1.5.1.3
   H(+) + NADH(2-) + folate ⇌ dihydrofolate(2-) + NAD(+)  (intracellular)
   Genes: NGR_c20290

2. 5,6,7,8-tetrahydrofolate:NAD+ oxidoreductase (MNXR14705_i), EC 1.5.1.3
   H(+) + NADH(2-) + dihydrofolate(2-) ⇌ (6S)-5,6,7,8-tetrahydrofolate + NAD(+)  (intracellular)
   Genes: NGR_c20290

3. 5,6,7,8-tetrahydrofolate:NAD+ oxidoreductase (MNXR14706_i), EC 1.5.1.3
   2 H(+) + 2 NADH(2-) + folate ⇌ (6S)-5,6,7,8-tetrahydrofolate + 2 NAD(+)  (intracellular)
   Genes: NGR_c20290

4. 5,6,7,8-tetrahydrofolate:NADP+ oxidoreductase (MNXR1561_i), EC 1.5.1.3
   H(+) + dihydrofolate(2-) + NADPH ⇌ NADP(+) + (6S)-5,6,7,8-tetrahydrofolate  (intracellular)
   Genes: NGR_c20290 or MetaCyc_GBYN_2024_MONOMER

5. dihydrofolate:NADP+ oxidoreductase (MNXR2269_i), EC 1.5.1.3
   H(+) + NADPH + folate ⇌ dihydrofolate(2-) + NADP(+)  (intracellular)
   Genes: NGR_c20290

6. 7,8-dihydropteroate:L-glutamate ligase (ADP-forming) (MNXR32670_i), EC 6.3.2.12, 6.3.2.17
   H(+) + dihydrofolate(2-) + ADP + phosphate ⇌ ATP + L-glutamate + 7,8-dihydropteroate  (intracellular)
   Genes: NGR_c33810

7. 2-amino-4-hydroxy-6-hydroxymethyl-7,8-dihydropteridine-diphosphate:4-aminobenzoate 2-amino-4-hydroxydihydropteridine-6-methenyltransferase (MNXR55231_i), EC 2.5.1.15
   2-Amino-4-hydroxy-6-hydroxymethyl-7,8-dihydropteridine diphosphate + 4-aminobenzoate ⇌ diphosphate(3-) + 7,8-dihydropteroate  (intracellular)
   Genes: NGR_c16600 or MetaCyc_GBYN_1657_MONOMER

8. 2-amino-4-hydroxy-6-hydroxymethyl-7,8-dihydropteridine:4-aminobenzoate 2-amino-4-hydroxydihydropteridine-6-methenyltransferase (MNXR1587_i), EC 2.5.1.15
   H2O + 7,8-dihydropteroate ⇌ 4-aminobenzoate + 2-amino-6-(hydroxymethyl)-7,8-dihydropteridin-4-ol  (intracellular)
   Genes: NGR_c16600

9. ATP:2-amino-4-hydroxy-6-hydroxymethyl-7,8-dihydropteridine 6'-pyrophosphotransferase (MNXR55638_i), EC 2.7.6.3
   H(+) + 2-Amino-4-hydroxy-6-hydroxymethyl-7,8-dihydropteridine diphosphate + AMP ⇌ ATP + 2-amino-6-(hydroxymethyl)-7,8-dihydropteridin-4-ol  (intracellular)
   Genes: NGR_c16580 or MetaCyc_GBYN_1655_MONOMER

10. 2-amino-4-hydroxy-6-(D-erythro-1,2,3-trihydroxypropyl)-7,8-dihydropteridine glycolaldehyde-lyase (MNXR1567_i), EC 4.1.2.25
   7,8-dihydroneopterin ⇌ glycolaldehyde + 2-amino-6-(hydroxymethyl)-7,8-dihydropteridin-4-ol  (intracellular)
   Genes: NGR_c16590 or MetaCyc_GBYN_1656_MONOMER

11. 4-amino-4-deoxychorismate pyruvate-lyase (MNXR467_i), EC 4.1.3.38
   H(+) + pyruvate + 4-aminobenzoate ⇌ 4-amino-4-deoxychorismate(1-)  (intracellular)
   Genes: NGR_c28440 or MetaCyc_GBYN_893_MONOMER

12. chorismate:L-glutamine aminotransferase (MNXR30623_i), EC 2.6.1.85
   chorismate(2-) + L-glutamine zwitterion ⇌ 4-amino-4-deoxychorismate(1-) + L-glutamate  (intracellular)
   Genes: NGR_c28430 or MetaCyc_GBYN_2834_MONOMER or MetaCyc_GBYN_2906_MONOMER or MetaCyc_GBYN_3193_MONOMER

13. Tetrahydrofolyl-[Glu](n):L-glutamate gamma-ligase (ADP-forming) (MNXR36005_i), EC 6.3.2.17
   Tetrahydrofolyl-[Glu](n) + ATP + L-glutamate ⇌ Tetrahydrofolyl-[Glu](n) + ADP + phosphate  (intracellular)
   Genes: NGR_c33810

14. Tetrahydrofolate:L-glutamate gamma-ligase (ADP-forming) (MNXR55940_i), EC 6.3.2.17
   ATP + (6S)-5,6,7,8-tetrahydrofolate + L-glutamate ⇌ a tetrahydrofolate-glutamate + ADP + phosphate  (intracellular)
   Genes: NGR_c33810

15. GTP 8,9-lyase (cyclic pyranopterin monophosphate-forming) (MNXR61132_i), EC 4.1.99.18
   H2O + GTP ⇌ diphosphate(3-) + cyclic pyranopterin monophosphate hydrate  (intracellular)
   Genes: NGR_c14580 or NGR_c17110

16. R09395 (MNXR61133_i)
   cyclic pyranopterin monophosphate hydrate + 2 a sulfur acceptor ⇌ Molybdopterin  (intracellular)
   Genes: NGR_c09170 or NGR_c09180

17. R04638 (MNXR1717_i), EC 3.6.1.-, 3.6.1.n4
   H2O + 7,8-dihydroneopterin 3'-triphosphate(4-) ⇌ H(+) + diphosphate(3-) + 7,8-dihydroneopterin 3'-phosphate(2-)  (intracellular)

18. R04621 (MNXR1716_i), EC 3.6.1.-
   phosphate + 7,8-dihydroneopterin ⇌ 7,8-dihydroneopterin 3'-phosphate(2-) + H2O  (intracellular)

19. 5,6,7,8-tetrahydrofolate:NADP+ oxidoreductase (MNXR14707_i), EC 1.5.1.3
   2 H(+) + 2 NADPH + folate ⇌ 2 NADP(+) + (6S)-5,6,7,8-tetrahydrofolate  (intracellular)
   Genes: NGR_c20290

20. 7-aminomethyl-7-carbaguanine:NADP+ oxidoreductase (MNXR8748_i), EC 1.7.1.13
   3 H(+) + 7-cyano-7-deazaguanine + 2 NADPH ⇌ 7-ammoniomethyl-7-deazaguanine + 2 NADP(+)  (intracellular)
   Genes: NGR_c23490 or MetaCyc_GBYN_2342_MONOMER

21. GTP 8,9-hydrolase (MNXR59148_i), EC 3.5.4.16
   H(+) + H2O + GTP ⇌ Formamidopyrimidine nucleoside triphosphate  (intracellular)
   Genes: NGR_c12570

22. formamidopyrimidine nucleoside triphosphate amidohydrolase (MNXR59764_i), EC 3.5.4.16
   H2O + Formamidopyrimidine nucleoside triphosphate ⇌ 2 H(+) + formate + triaminopyrimidine triphosphate  (intracellular)
   Genes: NGR_c12570

23. 2,5-Diaminopyrimidine nucleoside triphosphate mutase (MNXR59765_i), EC 3.5.4.16
   H(+) + triaminopyrimidine triphosphate ⇌ 2,5-Diamino-6-(5'-triphosphoryl-3',4'-trihydroxy-2'-oxopentyl)- amino-4-oxopyrimidine  (intracellular)
   Genes: NGR_c12570

24. 2-Amino-4-hydroxy-6-(erythro-1,2,3-trihydroxypropyl) dihydropteridine triphosphate hydrolase (MNXR59688_i), EC 3.5.4.16
   H(+) + H2O + 7,8-dihydroneopterin 3'-triphosphate(4-) ⇌ 2,5-Diamino-6-(5'-triphosphoryl-3',4'-trihydroxy-2'-oxopentyl)- amino-4-oxopyrimidine  (intracellular)
   Genes: NGR_c12570

25. 7-carboxy-7-carbaguanine:ammonia ligase (ADP-forming) (MNXR19155_i), EC 6.3.4.20
   H(+) + H2O + 7-cyano-7-deazaguanine + ADP + phosphate ⇌ NH4(+) + ATP + 7-carboxy-7-deazaguanine  (intracellular)
   Genes: NGR_b18180

26. 6-carboxy-5,6,7,8-tetrahydropterin ammonia-lyase (MNXR61298_i), EC 4.3.99.3
   H(+) + 6-carboxy-5,6,7,8-tetrahydropterin ⇌ NH4(+) + 7-carboxy-7-deazaguanine  (intracellular)
   Genes: NGR_b18160

27. 2-Amino-4-hydroxy-6-(erythro-1,2,3-trihydroxypropyl) dihydropteridine triphosphate phosphohydrolase (alkaline optimum) (MNXR603_i), EC 3.1.3.1
   3 H2O + 7,8-dihydroneopterin 3'-triphosphate(4-) ⇌ 2 H(+) + 3 phosphate + 7,8-dihydroneopterin  (intracellular)
   Genes: NGR_c31990

28. 2-amino-4-hydroxy-6-(erythro-1,2,3-trihydroxypropyl) dihydropteridine triphosphate lyase (MNXR4511_i), EC 4.2.3.12
   H(+) + triphosphate(4-) + 6-pyruvoyl-5,6,7,8-tetrahydropterin ⇌ H(+) + 7,8-dihydroneopterin 3'-triphosphate(4-)  (intracellular)
   Genes: NGR_b18170 or MetaCyc_GBYN_5510_MONOMER

29. 7,8-dihydroneopterin 3'-triphosphate acetaldehyde-lyase (6-carboxy-5,6,7,8-tetrahydropterin and triphosphate-forming) (MNXR19140_i), EC 4.1.2.50
   H(+) + H2O + 7,8-dihydroneopterin 3'-triphosphate(4-) ⇌ 2 H(+) + 6-carboxy-5,6,7,8-tetrahydropterin + triphosphate(4-) + acetaldehyde  (intracellular)
   Genes: NGR_b18170

Genes: NGR_c20290, MetaCyc_GBYN_2024_MONOMER, NGR_c28430, MetaCyc_GBYN_2834_MONOMER, MetaCyc_GBYN_2906_MONOMER, MetaCyc_GBYN_3193_MONOMER, NGR_c28440, MetaCyc_GBYN_893_MONOMER, NGR_c33810, NGR_c16600, MetaCyc_GBYN_1657_MONOMER, NGR_c16580, MetaCyc_GBYN_1655_MONOMER, NGR_c16590, MetaCyc_GBYN_1656_MONOMER, NGR_c12570, NGR_c31990, NGR_b18170, MetaCyc_GBYN_5510_MONOMER, NGR_c14580, NGR_c17110, NGR_c09170, NGR_c09180, NGR_b18160, NGR_b18180, NGR_c23490, MetaCyc_GBYN_2342_MONOMER